Alcanivorax-pacificus (paromita98/RECONSTRUCTION-OF-GENOME-SCALE-METABOLIC-MODEL): dimethylsulfoniopropanoate biosynthesis II (Spartina)
Organism: Isoalcanivorax pacificus
4 reactions and 9 genes.

reaction | equation | compartment | EC | gene rule | PMID
rxn00451_c0: S-Adenosyl-L-methionine:L-methionine S-methyltransferase | L-Methionine + S-Adenosyl-L-methionine <=> S-Adenosyl-homocysteine + S-Methyl-L-methionine | cytosol | 2.1.1.12 | NZ_CP004387_1_227649_228827 | -
rxn01867_c0: p-cumic alcohol:NAD+ oxidoreductase | H2O + Betaine aldehyde + NAD => 2 H+ + NADH + BET | cytosol | 1.2.1.8 | NZ_CP004387_1_1313407_1312079 or NZ_CP004387_1_1556280_1557737 or NZ_CP004387_1_1605592_1607118 or NZ_CP004387_1_2574997_2573390 or NZ_CP004387_1_2756643_2758037 or NZ_CP004387_1_2840648_2839215 or NZ_CP004387_1_773321_771885 or NZ_CP004387_1_913642_912062 | -
rxn01868_c0: p-Cumic alcohol:NADP+ oxidoreductase | H2O + Betaine aldehyde + NADP <=> 2 H+ + NADPH + BET | cytosol | 1.2.1.8 | NZ_CP004387_1_1313407_1312079 or NZ_CP004387_1_1556280_1557737 or NZ_CP004387_1_1605592_1607118 or NZ_CP004387_1_2574997_2573390 or NZ_CP004387_1_2756643_2758037 or NZ_CP004387_1_2840648_2839215 or NZ_CP004387_1_773321_771885 or NZ_CP004387_1_913642_912062 | -
rxn03265_c0: S-Adenosyl-L-methionine:L-methionine S-methyltransferase | S-Adenosyl-L-methionine + Selenomethionine => S-Adenosyl-homocysteine + Se-Methylselenomethionine | cytosol | 2.1.1.12 | NZ_CP004387_1_227649_228827 | -